SRR9222422.asm1 (Gibbons-Lab/2021_microbiome_course_data): Vitamins and Cofactor Biosynthesis
Organism: an organism or community that the file does not name
8 reactions and 5 genes.
The model file names no subsystems; reactions are grouped by the subsystem or pathway that their identifiers have in BiGG, VMH, KEGG or MetaCyc, so a group may be only a fragment of its pathway.

reaction | equation | compartment | EC | gene rule | PMID
Adenosylcobinamide-phosphate synthase | Adenosyl-cobyric acid + 1-Aminopropan-2-ol + ATP => Adenosyl cobinamide + ADP + H+ + Phosphate | cytosol | 6.3.1.10 | k79_45_59 or (k79_45_59 and k79_45_60) | -
Adenosylcobinamide-phosphate synthase | Adenosyl-cobyric acid + D-1-Aminopropan-2-ol O-phosphate + ATP => Adenosyl cobinamide phosphate + ADP + H+ + Phosphate | cytosol | 6.3.1.10 | k79_45_59 or (k79_45_59 and k79_45_60) | -
Hydroxymethylpyrimidine kinase (CTP) | 4-Amino-5-hydroxymethyl-2-methylpyrimidine + CTP => 4-Amino-2-methyl-5-phosphomethylpyrimidine + CDP + H+ | cytosol | - | k79_92_23 | -
Hydroxymethylpyrimidine kinase (UTP) | 4-Amino-5-hydroxymethyl-2-methylpyrimidine + UTP => 4-Amino-2-methyl-5-phosphomethylpyrimidine + H+ + UDP | cytosol | - | k79_92_23 | -
Hydroxymethylpyrimidine kinase (GTP) | 4-Amino-5-hydroxymethyl-2-methylpyrimidine + GTP => 4-Amino-2-methyl-5-phosphomethylpyrimidine + GDP + H+ | cytosol | - | k79_92_23 | -
5,10-methylenetetrahydrofolate reductase (FADH2) | FADH2 + H+ + 5,10-Methylenetetrahydrofolate => 5-Methyltetrahydrofolate + FAD | cytosol | 1.7.99.5 | - | -
Phosphopantothenate-cysteine ligase | D-4'-Phosphopantothenate + CTP + L-Cysteine => N-((R)-4-Phosphopantothenoyl)-L-cysteine + CDP + H+ + Phosphate | cytosol | 6.3.2.5 | k79_48_10 | -
Protoporphyrinogen oxidase (anaerobic, FAD) | 3 FAD + Protoporphyrinogen IX => 3 FADH2 + Protoporphyrin | cytosol | - | k79_95_34 | -